Vibrio parahaemolyticus RIMD 2210633 (ModelSEED/ProjectNotebooks): Phenylalanine metabolism
Organism: Vibrio parahaemolyticus RIMD 2210633
6 reactions and 9 genes.
The model file names no subsystems; reactions are grouped by the subsystem or pathway that their identifiers have in BiGG, VMH, KEGG or MetaCyc, so a group may be only a fragment of its pathway.

reaction | equation | compartment | EC | gene rule | PMID
2-oxopent-4-enoate hydratase | Oxopent-4-enoate + H2O -> 4-Hydroxy-2-oxovalerate | cytosol | 4.2.1.80 | peg_3608 | -
(S)-3-hydroxyacyl-CoA:NAD+ oxidoreductase | NAD + (3S)-3-Hydroxyadipyl-CoA <-> 3-Oxoadipyl-CoA + NADH + H+ | cytosol | 1.1.1.157, 1.1.1.35 | peg_30 or peg_4199 or peg_3704 or peg_2208 | -
acetaldehyde:NAD+ oxidoreductase (CoA-acetylating) | NAD + CoA + Acetaldehyde <-> Acetyl-CoA + NADH + H+ | cytosol | 1.2.1.10 | peg_2121 | -
L-Phenylalanine,tetrahydrobiopterin:oxygen oxidoreductase | Tetrahydrobiopterin + O2 + L-Phenylalanine -> L-Tyrosine + H2O + Dihydrobiopterin | cytosol | 1.14.16.1 | peg_3656 | -
L-Phenylalanine:2-oxoglutarate aminotransferase | 2-Oxoglutarate + L-Phenylalanine <-> L-Glutamate + Phenylpyruvate | cytosol | 2.6.1.1, 2.6.1.5, 2.6.1.57 | peg_1139 | -
Phenylpyruvate:oxygen oxidoreductase (hydroxylating,decarboxylating) | Phenylpyruvate + O2 -> 2-Hydroxyphenylacetate + CO2 | cytosol | 1.13.11.27 | peg_1349 | -

Genes: peg_3608, peg_1349, peg_30, peg_4199, peg_3704, peg_2208, peg_2121, peg_3656, peg_1139